Alanine and aspartate metabolism in Gordonibacter pamelaeae
Subsystem of Gordonibacter_pamelaeae_7_10_1_bT_DSM_19378 (opencobra/cobratoolbox), a genome-scale metabolic model of Gordonibacter pamelaeae. It holds 7 reactions and 11 genes.

1. Alanine Racemase (ALAR), EC 5.1.1.1
   L-alanine <=> D-alanine  (cytosol)
   Genes: 657308.3.peg.1207

2. D-alanine--D-alanine ligase (EC 6.3.2.4) (ALAALA)
   2 D-alanine + ATP => ADP + D-Alanyl-D-alanine + H+ + phosphate  (cytosol)
   Genes: 657308.3.peg.1619 or 657308.3.peg.764 or 657308.3.peg.862

3. argininosuccinate synthase, reversible (ARGSSr)
   L-aspartate(1-) + ATP + L-citrulline <=> AMP + N(omega)-(L-Arginino)succinate + H+ + Diphosphate  (cytosol)
   Genes: 657308.3.peg.299

4. Argininosuccinate Lyase (ARGSL), EC 4.3.2.1
   N(omega)-(L-Arginino)succinate <=> L-argininium(1+) + Fumarate  (cytosol)
   Genes: 657308.3.peg.259 or 657308.3.peg.721

5. Asparagine Synthase (Glutamine-Hydrolysing) (ASNS1), EC 6.3.5.4
   L-aspartate(1-) + ATP + L-glutamine + H2O => AMP + L-asparagine + L-glutamate(1-) + H+ + Diphosphate  (cytosol)
   Genes: 657308.3.peg.1653 or 657308.3.peg.2677

6. Aspartate Transaminase (ASPTA), EC 2.6.1.1
   2-Oxoglutarate + L-aspartate(1-) <=> L-glutamate(1-) + Oxaloacetate  (cytosol)
   Genes: 657308.3.peg.2067

7. L-aspartase (ASPT), EC 4.3.1.1
   L-aspartate(1-) => Fumarate + Ammonium  (cytosol)
   Genes: 657308.3.peg.491

Genes: 657308.3.peg.1619, 657308.3.peg.764, 657308.3.peg.862, 657308.3.peg.1207, 657308.3.peg.259, 657308.3.peg.721, 657308.3.peg.299, 657308.3.peg.1653, 657308.3.peg.2677, 657308.3.peg.491, 657308.3.peg.2067